tullyi_protein (tomstoten/bionetwork_project): Fructose and mannose metabolism
Organism: an organism or community that the file does not name
7 reactions and 7 genes.
The model file names no subsystems; reactions are grouped by the subsystem or pathway that their identifiers have in BiGG, VMH, KEGG or MetaCyc, so a group may be only a fragment of its pathway.
The model names genes by KEGG entries, such as mgz:GCW_03295. These are probably homologs, not this organism's own genes.

1. D-Mannose 6-phosphate 1,6-phosphomutase, EC 5.4.2.8
   D-Mannose1-phosphate <-> D-mannose-6-phosphate  (cytosol)
   Genes: mgz:GCW_03295

2. D-mannose-6-phosphate aldose-ketose-isomerase, EC 5.3.1.8
   D-mannose-6-phosphate <-> 6-O-phosphonato-beta-D-fructofuranose  (cytosol)
   Genes: mgz:GCW_03745

3. D-Allose-6-Phosphate Aldose-Ketose-Isomerase, EC 5.3.1.-
   D-Allose 6-phosphate <-> Allulose 6-phosphate  (cytosol)
   Genes: mga:MGA_0866

4. D-Glucitol:NAD+ 2-oxidoreductase, EC 1.1.1.124, 1.1.1.138, 1.1.1.14
   Sorbitol + NAD <-> D-Fructose + NADH + H+  (cytosol)
   Genes: sha:SH0215

5. Protein-N(pai)-phosphohistidine:sugar N(pai)-phosphotransferase, EC 2.7.1.69
   D-Fructose + Protein N-pros-phosphohistidine <-> D-fructose-1-phosphate + Protein histidine  (cytosol)
   Genes: mga:MGA_0508

6. D-Fructose 1-phosphate D-glyceraldehyde-3-phosphate-lyase, EC 4.1.2.13
   D-fructose-1-phosphate <-> Glycerone-phosphate + D-Glyceraldehyde  (cytosol)
   Genes: mga:MGA_0498

7. Protein-N(pai)-phosphohistidine:sugar N(pai)-phosphotransferase, EC 2.7.1.69
   D-Mannitol + Protein N-pros-phosphohistidine <-> 1-O-phosphonato-D-mannitol + Protein histidine  (cytosol)
   Genes: dat:HRM2_08670

Genes: mgz:GCW_03295, mga:MGA_0866, sha:SH0215, dat:HRM2_08670, mga:MGA_0508, mga:MGA_0498, mgz:GCW_03745